Streptomycin biosynthesis - Cobetia sp. 4B
KEGG pathway cobb00521
Organism: Cobetia sp. 4B (Prokaryotes > Bacteria > other Gammaproteobacteria > Cobetia)
Derived from the reference map by orthology, which does not show that the pathway is active here.
Class: Metabolism > Biosynthesis of other secondary metabolites

dTDP-L-Rha biosynthesis, Glc-1P => dTDP-L-Rha (module M00793, partly present):
(1) D-Glucose 1-phosphate => dTDP-glucose. dTTP + D-Glucose 1-phosphate <=> Diphosphate + dTDP-glucose (R02328, EC 2.7.7.24). Catalysed by glucose-1-phosphate thymidylyltransferase: rfbA (H2O77_10920).
(2) dTDP-glucose => dTDP-4-oxo-6-deoxy-D-glucose. dTDP-glucose <=> dTDP-4-oxo-6-deoxy-D-glucose + H2O (R06513, EC 4.2.1.46). Catalysed by dTDP-glucose 4,6-dehydratase: rfbB (H2O77_10925).
(3) dTDP-4-oxo-6-deoxy-D-glucose => dTDP-4-dehydro-beta-L-rhamnose. Reaction R06514. No gene is listed for this step.
(4) dTDP-4-dehydro-beta-L-rhamnose => dTDP-L-rhamnose. dTDP-L-rhamnose + NADP+ <=> dTDP-4-dehydro-beta-L-rhamnose + NADPH + H+ (R02777, EC 1.1.1.133). Catalysed by dTDP-4-dehydrorhamnose reductase: H2O77_16830.

Further reactions:
- D-Glucose 1-phosphate <=> D-Glucose 6-phosphate (R08639, EC 5.4.2.2). Catalysed by phosphomannomutase / phosphoglucomutase: H2O77_16125.
- 1D-myo-Inositol 3-phosphate => myo-Inositol. 1D-myo-Inositol 3-phosphate + H2O <=> myo-Inositol + Orthophosphate (R01187, EC 3.1.3.25). Catalysed by myo-inositol-1(or 4)-monophosphatase: H2O77_08270, H2O77_14840.
- myo-Inositol => 2,4,6/3,5-Pentahydroxycyclohexanone. myo-Inositol + NAD+ <=> 2,4,6/3,5-Pentahydroxycyclohexanone + NADH + H+ (R01183, EC 1.1.1.18). Catalysed by myo-inositol 2-dehydrogenase / D-chiro-inositol 1-dehydrogenase: iolG (H2O77_07020).
- D-Glucose => D-Glucose 6-phosphate. ATP + D-Glucose <=> ADP + D-Glucose 6-phosphate (R00299, EC 2.7.1.2). Catalysed by glucokinase: glk (H2O77_13570).
